One subsystem of bin10.fa_assembly.RAST.mdl (vicru93/Community-scale-metabolic-modelling-in-AD), a genome-scale metabolic model of an organism or community that the file does not name: 11 reactions and 10 genes.
The model file names no subsystems; reactions are grouped by the subsystem or pathway that their identifiers have in BiGG, VMH, KEGG or MetaCyc, so a group may be only a fragment of its pathway.

reaction | equation | compartment | EC | gene rule | PMID
1-Deoxy-D-xylulose-5-phosphate isomeroreductase | NADP + 2-C-methyl-D-erythritol4-phosphate ⇌ NADPH + H+ + 1-deoxy-D-xylulose5-phosphate | cytosol | 1.1.1.267 | bin10.fa_assembly.RAST.CDS.2212_mRNA and bin10.fa_assembly.RAST.CDS.2212 | -
ATP:4-(Cytidine 5'-diphospho)-2-C-methyl-D-erythritol 2-phosphotransferase | ATP + 4--cytidine5-diphospho-2-C-methyl-D-erythritol → ADP + H+ + 2-phospho-4--cytidine5-diphospho-2-C-methyl-D-erythritol | cytosol | 2.7.1.148 | bin10.fa_assembly.RAST.CDS.2087 and bin10.fa_assembly.RAST.CDS.2087_mRNA | -
2-Phospho-4-(cytidine 5'-diphospho)-2-C-methyl-D-erythritol CMP-lyase (cyclizing) | 2-phospho-4--cytidine5-diphospho-2-C-methyl-D-erythritol ⇌ CMP + 2-C-methyl-D-erythritol2-4-cyclodiphosphate | cytosol | 4.6.1.12 | bin10.fa_assembly.RAST.CDS.1329 and bin10.fa_assembly.RAST.CDS.1329_mRNA | -
(R)-Mevalonate:NADP+ oxidoreductase (CoA acylating) | HMG-CoA + 2 NADPH + 2 H+ → Mevalonic acid + 2 NADP + CoA | cytosol | 1.1.1.34 | - | -
ATP:(R)-mevalonate 5-phosphotransferase | ATP + Mevalonic acid → 5-phosphomevalonate + ADP + H+ | cytosol | 2.7.1.36 | - | -
ATP:(R)-5-phosphomevalonate phosphotransferase | ATP + H+ + 5-phosphomevalonate → ADP + 5-diphosphomevalonate | cytosol | 2.7.4.2 | - | -
ATP:(R)-5-diphosphomevalonate carboxy-lyase (adding ATP; isopentenyl-diphosphate-forming) | 5-diphosphomevalonate + ATP → ADP + Phosphate + CO2 + Isopentenyldiphosphate | cytosol | 4.1.1.33 | - | -
Geranyl-diphosphate:isopentenyl-diphosphate geranyltrans-transferase | Isopentenyldiphosphate + Geranyldiphosphate → PPi + H+ + Farnesyldiphosphate | cytosol | 2.5.1.10 | bin10.fa_assembly.RAST.CDS.1535 and bin10.fa_assembly.RAST.CDS.1535_mRNA | -
(2E,6E)-farnesyl-diphosphate:isopentenyl-diphosphate farnesyltranstransferase (adding 4 isopentenyl units) | 4 Isopentenyldiphosphate + Farnesyldiphosphate → 4 PPi + 4 H+ + all-trans-Heptaprenyl diphosphate | cytosol | 2.5.1.30 | bin10.fa_assembly.RAST.CDS.1832_mRNA and bin10.fa_assembly.RAST.CDS.1832 | -
Isopentenyl-diphosphate delta3-delta2-isomerase | Isopentenyldiphosphate → DMAPP | cytosol | 5.3.3.2 | - | -
Dimethylallyl-diphosphate:isopentenyl-diphosphate | Isopentenyldiphosphate + DMAPP → PPi + H+ + Geranyldiphosphate | cytosol | 2.5.1.1 | - | -

Subsystem: Terpenoid backbone biosynthesis